Gut microbiome atlas model msp_0046: Starch and sucrose metabolism
Organism: Bacteroides uniformis (metagenomic species pangenome msp_0046)
23 reactions.
The model file names no subsystems; reactions are grouped by the subsystem or pathway that their identifiers have in BiGG, VMH, KEGG or MetaCyc, so a group may be only a fragment of its pathway.

1. beta-D-Glucoside glucohydrolase, EC 3.2.1.21
   H2O + CELB → 2 beta-D-Glucose  (cytosol)

2. 1,4-beta-D-Glucan glucohydrolase, EC 3.2.1.74, 3.2.1.21
   H2O + CELB → 2 D-Glucose  (cytosol)

3. Cellobiose:orthophosphate alpha-D-glucosyltransferase, EC 2.4.1.20
   Phosphate + H+ + CELB ⇌ D-Glucose + Glucose-1-phosphate  (cytosol)

4. Maltose:orthophosphate 1-beta-D-glucosyltransferase, EC 2.4.1.8
   Phosphate + H+ + Maltose ⇌ D-Glucose + beta-D-Glucose 1-phosphate  (cytosol)

5. Amylomaltase (maltotriose), EC 2.4.1.25
   Maltose + Amylotriose ⇌ D-Glucose + Maltotetraose  (cytosol)

6. Amylomaltase (maltotetraose), EC 2.4.1.25
   Maltose + Maltotetraose ⇌ D-Glucose + Maltopentaose  (cytosol)

7. Amylomaltase (maltopentaose), EC 2.4.1.25
   Maltose + Maltopentaose ⇌ D-Glucose + Maltohexaose  (cytosol)

8. beta-D-Glucose 1-phosphate 1,6-phosphomutase, EC 5.4.2.6
   beta-D-Glucose 1-phosphate ⇌ beta-D-Glucose 6-phosphate  (cytosol)

9. ATP:alpha-D-glucose-1-phosphate adenyltransferase, EC 2.7.7.27
   ATP + Glucose-1-phosphate ⇌ PPi + ADPglucose  (cytosol)

10. 1,4-alpha-D-Glucan:orthophosphate alpha-D-glucosyltransferase, EC 2.4.1.1
   Phosphate + H+ + Starch ⇌ Glucose-1-phosphate + Amylose  (cytosol)

11. UDP-D-glucuronate carboxy-lyase, EC 4.1.1.35
   H+ + UDPglucuronate ⇌ CO2 + UDP-xylose  (cytosol)

12. UDPglucuronate 4-epimerase, EC 5.1.3.6
   UDPglucuronate ⇌ UDPgalacturonate  (cytosol)

13. Protein-N(pai)-phosphohistidine:sugar N(pai)-phosphotransferase, EC 2.7.1.69
   H+ + Sucrose + Protein N-pros-phosphohistidine → 6-Phosphosucrose + Protein histidine  (cytosol)

14. Sucrose 6-phosphate fructohydrolase, EC 3.2.1.26
   H2O + 6-Phosphosucrose → D-glucose-6-phosphate + D-Fructose  (cytosol)

15. Dextrin 6-alpha-D-glucanohydrolase, EC 3.2.1.33
   H2O + Starch → D-Glucose + Amylose  (cytosol)

16. Cyclomaltodextrin dextrin-hydrolase (decyclizing), EC 3.2.1.54
   H2O + Cyclomaltodextrin → Maltodextrin  (cytosol)

17. D-Glucoside glucohydrolase, EC 3.2.1.21
   H2O + D-Glucoside → D-Glucose + ROH  (cytosol)

18. 1,4-alpha-D-Glucan maltohydrolase, EC 3.2.1.2
   Starch → 4 D-Glucose + Maltose  (cytosol)

19. alpha-D-Glucoside glucohydrolase, EC 3.2.1.20
   H2O + Maltose → 2 D-Glucose  (cytosol)

20. Protein-N(pai)-phosphohistidine:sugar N(pai)-phosphotransferase, EC 2.7.1.69
   H+ + Maltose + Protein N-pros-phosphohistidine → maltose-6-phosphate + Protein histidine  (cytosol)

21. alpha,alpha-Trehalose-6-phosphate phosphoglucohydrolase, EC 3.2.1.122, 3.2.1.93
   H2O + Trehalose 6-phosphate → D-Glucose + D-glucose-6-phosphate  (cytosol)

22. Trehalose-6-phosphate phosphohydrolase, EC 3.1.3.12
   H2O + Trehalose 6-phosphate → Phosphate + H+ + TRHL  (cytosol)

23. rxn11965, EC 2.7.1.69
   H+ + TRHL + Protein N-pros-phosphohistidine → Trehalose 6-phosphate + Protein histidine  (cytosol)